Path2Models BMID000000140706: Glucosinolate biosynthesis
Organism: Uncultured methanogenic archaeon RC-I
3 reactions and 2 genes.
The model assigns no subsystems; reactions are grouped by the KEGG pathway of their KEGG reaction, so a group may be only a fragment of its pathway. Arrows are two-way because the pipeline did not curate directions.

1. L-Valine:2-oxoglutarate aminotransferase (MNXR32586_i), EC 2.6.1.42, 2.6.1.6
   3-methyl-2-oxobutanoate + L-glutamate <-> L-valine zwitterion + 2-oxoglutarate  (intracellular)
   Genes: ilvE [RCIX558] or MetaCyc_GH5P_2060_MONOMER

2. L-Isoleucine:2-oxoglutarate aminotransferase (MNXR31743_i), EC 2.6.1.42, 2.6.1.67
   2-oxoglutarate + L-isoleucine zwitterion <-> (S)-3-methyl-2-oxovalerate + L-glutamate  (intracellular)
   Genes: ilvE [RCIX558] or MetaCyc_GH5P_2060_MONOMER

3. L-Leucine:2-oxoglutarate aminotransferase (MNXR31792_i), EC 2.6.1.42, 2.6.1.6, 2.6.1.67
   4-methyl-2-oxopentanoate + L-glutamate <-> L-leucine zwitterion + 2-oxoglutarate  (intracellular)
   Genes: ilvE [RCIX558] or MetaCyc_GH5P_2060_MONOMER